Nucleotide salvage pathway in Clostridiaceae nov ERR2230154
Subsystem of AGORA2 Clostridiaceae nov ERR2230154, a genome-scale metabolic model of Clostridiaceae nov ERR2230154, version 2.01. It holds 4 reactions and 5 genes.

1. Adenine Phosphoribosyltransferase (ADPT), EC 2.4.2.7, 2.4.2.8
   Adenine + 5-Phospho-alpha-D-ribose 1-diphosphate -> AMP + Diphosphate  (cytosol)
   Genes: ERR2230154.contigs.RAST.CDS.3251

2. Guanine Phosphoribosyltransferase (GUAPRT), EC 2.4.2.22, 2.4.2.7, 2.4.2.8
   Guanine + 5-Phospho-alpha-D-ribose 1-diphosphate -> GMP + Diphosphate  (cytosol)
   Genes: ERR2230154.contigs.RAST.CDS.85 or ERR2230154.contigs.RAST.CDS.3295

3. Hypoxanthine Phosphoribosyltransferase (Hypoxanthine) (HXPRT), EC 2.4.2.8
   Hypoxanthine + 5-Phospho-alpha-D-ribose 1-diphosphate -> IMP + Diphosphate  (cytosol)
   Genes: ERR2230154.contigs.RAST.CDS.85 or ERR2230154.contigs.RAST.CDS.3295

4. uracil phosphoribosyltransferase (UPPRT), EC 2.4.2.9
   5-Phospho-alpha-D-ribose 1-diphosphate + uracil -> Diphosphate + UMP  (cytosol)
   Genes: ERR2230154.contigs.RAST.CDS.2840 and (ERR2230154.contigs.RAST.CDS.603 or ERR2230154.contigs.RAST.CDS.2840)